Pathway: Biosynthesis of amino acids - Candidatus Megaera endosymbiont of Mesostigma viride
KEGG pathway menm01230
Organism: Candidatus Megaera endosymbiont of Mesostigma viride (Prokaryotes > Bacteria > Alphaproteobacteria > Megaera)
Derived from the reference map by orthology, which does not show that the pathway is active here.
Class: Pathway map

This map presents a modular architecture of the biosynthesis pathways of twenty amino acids, which may be viewed as consisting of the core part and its extensions. The core part is the KEGG module for conversion of three-carbon compounds from glyceraldehyde-3P to pyruvate, together with the pathways around serine and glycine. This KEGG module is the most conserved one in the KEGG MODULE database and is found in almost all the completely sequenced genomes. The extensions are the pathways containing the reaction modules RM001, RM033, RM032, and RM002 for biosynthesis of branched-chain amino acids (left) and basic amino acids (bottom), and the pathways for biosynthesis of histidine and aromatic amino acids (top right). It is interesting to note that the so-called essential amino acids that cannot be synthesized in human and other organisms generally appear in these extensions. Furthermore, the bottom extension of basic amino acids appears to be most divergent containing multiple pathways for lysine biosynthesis and multiple gene sets for arginine biosynthesis.

Pentose phosphate pathway, non-oxidative phase, fructose-6P => ribose-5P (module M00007, complete in this genome)
1) D-Fructose 6-phosphate + D-Glyceraldehyde 3-phosphate <=> D-Erythrose 4-phosphate + D-Xylulose 5-phosphate (R01067, EC 2.2.1.1). Catalysed by transketolase: tkt (LF888_01360).
2) D-Erythrose 4-phosphate + D-Fructose 6-phosphate <=> Sedoheptulose 7-phosphate + D-Glyceraldehyde 3-phosphate. Sedoheptulose 7-phosphate + D-Glyceraldehyde 3-phosphate <=> D-Erythrose 4-phosphate + D-Fructose 6-phosphate (R08575, EC 2.2.1.2). Catalysed by transaldolase: LF888_05045.
3) Sedoheptulose 7-phosphate + D-Glyceraldehyde 3-phosphate <=> D-Ribose 5-phosphate + D-Xylulose 5-phosphate (R01641, EC 2.2.1.1). Catalysed by transketolase: tkt.
4) D-Xylulose 5-phosphate <=> D-Ribulose 5-phosphate. D-Ribulose 5-phosphate <=> D-Xylulose 5-phosphate (R01529, EC 5.1.3.1). Catalysed by ribulose-phosphate 3-epimerase: rpe (LF888_01910).
5) D-Ribulose 5-phosphate <=> D-Ribose 5-phosphate. D-Ribose 5-phosphate <=> D-Ribulose 5-phosphate (R01056, EC 5.3.1.6). Catalysed by ribose 5-phosphate isomerase B: rpiB (LF888_06035).

Citrate cycle, first carbon oxidation, oxaloacetate => 2-oxoglutarate (module M00010, complete in this genome)
1) Oxaloacetate + Acetyl-CoA => Citrate. Citrate + CoA <=> Acetyl-CoA + H2O + Oxaloacetate (R00351, EC 2.3.3.1). Catalysed by citrate synthase: LF888_04480.
2) Citrate => Isocitrate. Citrate <=> cis-Aconitate + H2O (R01325, EC 4.2.1.3). Catalysed by aconitate hydratase: acnA (LF888_01565). Then: Isocitrate <=> cis-Aconitate + H2O (R01900, EC 4.2.1.3). Catalysed by aconitate hydratase: acnA. Alternatively: Citrate <=> Isocitrate (R01324, EC 4.2.1.3). Catalysed by aconitate hydratase: acnA.
3) Isocitrate => 2-Oxoglutarate. Isocitrate + NADP+ <=> Oxalosuccinate + NADPH + H+ (R01899, EC 1.1.1.42). Catalysed by isocitrate dehydrogenase: LF888_01520. Then: Oxalosuccinate <=> 2-Oxoglutarate + CO2 (R00268, EC 1.1.1.42). Catalysed by isocitrate dehydrogenase: LF888_01520. Alternatively: Isocitrate + NADP+ <=> 2-Oxoglutarate + CO2 + NADPH + H+ (R00267, EC 1.1.1.42). Catalysed by isocitrate dehydrogenase: LF888_01520.

Lysine biosynthesis, succinyl-DAP pathway, aspartate => lysine (module M00016, partly present)
1) L-Aspartate => 4-Phospho-L-aspartate. ATP + L-Aspartate <=> ADP + 4-Phospho-L-aspartate (R00480, EC 2.7.2.4). Catalysed by aspartate kinase: LF888_01870.
2) 4-Phospho-L-aspartate => L-Aspartate 4-semialdehyde. L-Aspartate 4-semialdehyde + Orthophosphate + NADP+ <=> 4-Phospho-L-aspartate + NADPH + H+ (R02291, EC 1.2.1.11). Catalysed by aspartate-semialdehyde dehydrogenase: asd (LF888_02425).
3) L-Aspartate 4-semialdehyde => (2S,4S)-4-Hydroxy-2,3,4,5-tetrahydrodipicolinate. L-Aspartate 4-semialdehyde + Pyruvate <=> (2S,4S)-4-Hydroxy-2,3,4,5-tetrahydrodipicolinate + H2O (R10147, EC 4.3.3.7). Catalysed by 4-hydroxy-tetrahydrodipicolinate synthase: dapA (LF888_01735).
4) (2S,4S)-4-Hydroxy-2,3,4,5-tetrahydrodipicolinate => 2,3,4,5-Tetrahydrodipicolinate. 2,3,4,5-Tetrahydrodipicolinate + NAD+ + H2O <=> (2S,4S)-4-Hydroxy-2,3,4,5-tetrahydrodipicolinate + NADH + H+ (R04198, EC 1.17.1.8). Catalysed by 4-hydroxy-tetrahydrodipicolinate reductase: dapB (LF888_04455). Alternatively: 2,3,4,5-Tetrahydrodipicolinate + NADP+ + H2O <=> (2S,4S)-4-Hydroxy-2,3,4,5-tetrahydrodipicolinate + NADPH + H+ (R04199, EC 1.17.1.8). Catalysed by 4-hydroxy-tetrahydrodipicolinate reductase: dapB.
5) 2,3,4,5-Tetrahydrodipicolinate => N-Succinyl-2-L-amino-6-oxoheptanedioate. Succinyl-CoA + 2,3,4,5-Tetrahydrodipicolinate + H2O <=> CoA + N-Succinyl-2-L-amino-6-oxoheptanedioate (R04365, EC 2.3.1.117). Catalysed by 2,3,4,5-tetrahydropyridine-2,6-dicarboxylate N-succinyltransferase: dapD (LF888_04425).
6) N-Succinyl-2-L-amino-6-oxoheptanedioate => N-Succinyl-LL-2,6-diaminoheptanedioate. Reaction R04475. No gene is listed for this step.
7) N-Succinyl-LL-2,6-diaminoheptanedioate => LL-2,6-Diaminoheptanedioate. N-Succinyl-LL-2,6-diaminoheptanedioate + H2O <=> Succinate + LL-2,6-Diaminoheptanedioate (R02734, EC 3.5.1.18). Catalysed by succinyl-diaminopimelate desuccinylase: dapE (LF888_04420).
8) LL-2,6-Diaminoheptanedioate <=> meso-2,6-Diaminoheptanedioate (R02735, EC 5.1.1.7). Catalysed by diaminopimelate epimerase: dapF (LF888_04095).
9) meso-2,6-Diaminoheptanedioate => L-Lysine. Reaction R00451. No gene is listed for this step.

Further reactions
3-Methyl-2-oxobutanoic acid <=> L-Valine. L-Valine + 2-Oxoglutarate <=> 3-Methyl-2-oxobutanoic acid + L-Glutamate (R01214, EC 2.6.1.42). Catalysed by branched-chain amino acid aminotransferase: LF888_01730.
(S)-3-Methyl-2-oxopentanoic acid <=> L-Isoleucine. L-Isoleucine + 2-Oxoglutarate <=> (S)-3-Methyl-2-oxopentanoic acid + L-Glutamate (R02199, EC 2.6.1.42). Catalysed by branched-chain amino acid aminotransferase: LF888_01730.
N-Acetyl-L-glutamate => N-Acetyl-L-glutamate 5-phosphate. ATP + N-Acetyl-L-glutamate <=> ADP + N-Acetyl-L-glutamate 5-phosphate (R02649, EC 2.7.2.8). Catalysed by acetylglutamate kinase: LF888_05980.
N-(L-Arginino)succinate => L-Arginine + Fumarate. N-(L-Arginino)succinate <=> Fumarate + L-Arginine (R01086, EC 4.3.2.1). Catalysed by argininosuccinate lyase: LF888_01225.
Glycerone phosphate <=> D-Glyceraldehyde 3-phosphate. D-Glyceraldehyde 3-phosphate <=> Glycerone phosphate (R01015, EC 5.3.1.1). Catalysed by triosephosphate isomerase (TIM): tpiA (LF888_00915).
Phenylpyruvate => L-Phenylalanine. L-Phenylalanine + 2-Oxoglutarate <=> Phenylpyruvate + L-Glutamate (R00694, EC 2.6.1.1). Catalysed by aspartate aminotransferase: LF888_00090.
3-(4-Hydroxyphenyl)pyruvate => L-Tyrosine. L-Tyrosine + 2-Oxoglutarate <=> 3-(4-Hydroxyphenyl)pyruvate + L-Glutamate (R00734, EC 2.6.1.1). Catalysed by aspartate aminotransferase: LF888_00090.
D-Ribose 5-phosphate => 5-Phospho-alpha-D-ribose 1-diphosphate. ATP + D-Ribose 5-phosphate <=> AMP + 5-Phospho-alpha-D-ribose 1-diphosphate (R01049, EC 2.7.6.1). Catalysed by ribose-phosphate pyrophosphokinase: LF888_05195.
L-Aspartate <=> Oxaloacetate. L-Aspartate + 2-Oxoglutarate <=> Oxaloacetate + L-Glutamate (R00355, EC 2.6.1.1). Catalysed by aspartate aminotransferase: LF888_00090.
L-Glutamate => L-Glutamine. ATP + L-Glutamate + Ammonia <=> ADP + Orthophosphate + L-Glutamine (R00253, EC 6.3.1.2). Catalysed by glutamine synthetase: LF888_02420, LF888_04275, LF888_04775.
L-Threonine <=> Glycine. L-Threonine <=> Glycine + Acetaldehyde (R00751, EC 4.1.2.48). Catalysed by threonine aldolase: LF888_00255, LF888_00260.
Glycine <=> L-Serine. 5,10-Methylenetetrahydrofolate + Glycine + H2O <=> Tetrahydrofolate + L-Serine (R00945, EC 2.1.2.1). Catalysed by glycine hydroxymethyltransferase: LF888_02460.
L-Leucine <=> 4-Methyl-2-oxopentanoate. L-Leucine + 2-Oxoglutarate <=> 4-Methyl-2-oxopentanoate + L-Glutamate (R01090, EC 2.6.1.42). Catalysed by branched-chain amino acid aminotransferase: LF888_01730.

Modules complete in this genome
Citrate cycle, first carbon oxidation, oxaloacetate => 2-oxoglutarate (M00010)
PRPP biosynthesis, ribose-5P => PRPP (M00005)
Pentose phosphate pathway, non-oxidative phase, fructose-6P => ribose-5P (M00007)
